Cardiolipin Biosynthesis CL(i-12:0/i-18:0/i-19:0/i-19:0) (SMP0053247, PW054155)

Organism: Homo sapiens
Category: Metabolite Pathway / Disease

Summary:
Cardiolipin (CL) is an important component of the inner mitochondrial membrane where it constitutes about 20% of the total lipid composition. It is essential for the optimal function of numerous enzymes that are involved in mitochondrial energy metabolism. (Wikipedia) Cardiolipin biosynthesis occurs mainly in the mitochondria, but there also exists an alternative synthesis route for CDP-diacylglycerol that takes place in the endoplasmic reticulum. This second route may supplement this pathway. All membrane-localized enzymes are coloured dark green in the image. First, dihydroxyacetone phosphate (or glycerone phosphate) from glycolysis is used by the cytosolic enzyme glycerol-3-phosphate dehydrogenase [NAD(+)] to synthesize sn-glycerol 3-phosphate. Second, the mitochondrial outer membrane enzyme glycerol-3-phosphate acyltransferase esterifies an acyl-group to the sn-1 position of sn-glycerol 3-phosphate to form 1-acyl-sn-glycerol 3-phosphate (lysophosphatidic acid or LPA). Third, the enzyme 1-acyl-sn-glycerol-3-phosphate acyltransferase converts LPA into phosphatidic acid (PA or 1,2-diacyl-sn-glycerol 3-phosphate) by esterifying an acyl-group to the sn-2 position of the glycerol backbone. PA is then transferred to the inner mitochondrial membrane to continue cardiolipin synthesis. Fourth, magnesium-dependent phosphatidate cytidylyltransferase catalyzes the conversion of PA into CDP-diacylglycerol. Fifth, CDP-diacylglycerol--glycerol-3-phosphate 3-phosphatidyltransferase synthesizes phosphatidylglycerophosphate (PGP). Sixth, phosphatidylglycerophosphatase and protein-tyrosine phosphatase dephosphorylates PGP to form phosphatidylglycerol (PG). Last, cardiolipin synthase catalyzes the synthesis of cardiolipin by transferring a phosphatidyl group from a second CDP-diacylglycerol to PG. It requires a divalent metal cation cofactor. Newly synthesized cardiolipins undergo remodeling, a process carried out by the enzyme tafazzin. A mutated tafazzin gene disrupts this post-synthetic remodeling and causes Barth syndrome (BTHS), an X-linked human disease (PMID: 16973164). BTHS patients seem to lack acyl specificity and consequently, many potential cardiolipin species can exist (PMID: 16226238).

Proteins:
Phosphatidate cytidylyltransferase 2 (CDS2, O95674); Cardiolipin synthase (CRLS1, Q9UJA2); CDP-diacylglycerol--glycerol-3-phosphate 3-phosphatidyltransferase, mitochondrial (PGS1, Q32NB8); Glycerol-3-phosphate acyltransferase 1, mitochondrial (GPAM, Q9HCL2); Glycerol-3-phosphate dehydrogenase [NAD(+)], cytoplasmic (GPD1, P21695); Phosphatidylglycerophosphatase and protein-tyrosine phosphatase 1 (PTPMT1, Q8WUK0); 1-acyl-sn-glycerol-3-phosphate acyltransferase epsilon (AGPAT5, Q9NUQ2)

Metabolites:
CDP-DG(i-12:0/i-18:0); CDP-DG(i-19:0/i-19:0); CL(i-12:0/i-18:0/i-19:0/i-19:0); Coenzyme A; Cytidine monophosphate; Cytidine triphosphate; Dihydroxyacetone phosphate; Glycerol 3-phosphate; Hydrogen Ion; Isododecanoyl-CoA; Isooctadecanoyl-CoA; LPA(i-12:0/0:0); NAD; NADH; PA(i-12:0/i-18:0); PG(i-12:0/i-18:0); PGP(i-12:0/i-18:0); Phosphate; Pyrophosphate; Water

Steps:
1. NADH + Dihydroxyacetone phosphate + Hydrogen Ion => NAD + Glycerol 3-phosphate; catalyst: Glycerol-3-phosphate dehydrogenase [NAD(+)], cytoplasmic (GPD1)
2. Isododecanoyl-CoA + Glycerol 3-phosphate => Coenzyme A + LPA(i-12:0/0:0); catalyst: Glycerol-3-phosphate acyltransferase 1, mitochondrial (GPAM)
3. LPA(i-12:0/0:0) + Isooctadecanoyl-CoA => Coenzyme A + PA(i-12:0/i-18:0); catalyst: 1-acyl-sn-glycerol-3-phosphate acyltransferase epsilon (AGPAT5)
4. Cytidine triphosphate + PA(i-12:0/i-18:0) => CDP-DG(i-12:0/i-18:0) + Pyrophosphate; catalyst: Phosphatidate cytidylyltransferase 2 (CDS2); EC 2.7.7.41
5. CDP-DG(i-12:0/i-18:0) + Glycerol 3-phosphate => Cytidine monophosphate + PGP(i-12:0/i-18:0); catalyst: CDP-diacylglycerol--glycerol-3-phosphate 3-phosphatidyltransferase, mitochondrial (PGS1); EC 2.7.8.5
6. Water + PGP(i-12:0/i-18:0) => PG(i-12:0/i-18:0) + Phosphate; catalyst: Phosphatidylglycerophosphatase and protein-tyrosine phosphatase 1 (PTPMT1)
7. CDP-DG(i-19:0/i-19:0) + PG(i-12:0/i-18:0) => Cytidine monophosphate + CL(i-12:0/i-18:0/i-19:0/i-19:0); catalyst: Cardiolipin synthase (CRLS1)

Linked pathways:
Glycolysis via Dihydroxyacetone phosphate

References:
PMID 16678169, PMID 21173190, PMID 22409430, PMID 18238778, PMID 16460752, PMID 24549054, PMID 7772607, PMID 14702039, PMID 17974005